One subsystem of Generated by homology with MetaCyc database (JunGeng/Microbiota-D3), a genome-scale metabolic model of Granulicatella elegans ATCC 700633: 4 reactions and 4 genes.

1. alanine racemase, EC 5.1.1.1
   L-alanine <-> D-alanine  (system)
   Genes: WP_006703556.1
   Rhea 20252; KEGG R00401

2. alanine aminotransferase;alanine:2-oxoglutarate aminotransferase;alanine transaminase;glutamatemdashpyruvate aminotransferase;L-alanine:2-oxoglutarate aminotransferase, EC 2.6.1.2
   2-oxoglutarate + L-alanine <-> L-glutamate + pyruvate  (system)
   Genes: WP_006703233.1
   Rhea 19456; KEGG R00258

3. aspartate aminotransferase;aspartate transaminase, EC 2.6.1.1
   2-oxoglutarate + L-aspartate <-> L-glutamate + oxaloacetate  (system)
   Genes: WP_006702432.1
   Rhea 21827; KEGG R00355

4. pyruvate kinase, EC 2.7.1.40
   ADP + phosphoenolpyruvate + H+ -> ATP + pyruvate  (system)
   Genes: WP_006702862.1
   Rhea 18157; KEGG R00200

Genes: WP_006703556.1, WP_006703233.1, WP_006702432.1, WP_006702862.1

Subsystem: anaerobic energy metabolism (invertebrates, cytosol)